Tyrosine metabolism - Sphingomonas sp. gentR
KEGG pathway spge00350
Organism: Sphingomonas sp. gentR
Projected from a reference pathway through KEGG orthologs, so not all of it need apply to this organism.
Only part of this genome's gene assignments is listed here.
Class: Metabolism > Amino acid metabolism

Reactions
* L-Tyrosine <=> 3-(4-Hydroxyphenyl)pyruvate. L-Tyrosine + 2-Oxoglutarate <=> 3-(4-Hydroxyphenyl)pyruvate + L-Glutamate (R00734, EC 2.6.1.9). Catalysed by histidinol-phosphate aminotransferase: hisC (V3I01_16625).
* 4-Maleylacetoacetate <=> 4-Fumarylacetoacetate (R03181, EC 5.2.1.2). Catalysed by maleylacetoacetate isomerase: maiA (V3I01_07410).
